Pathway: Naphthalene degradation - Sphingomonas sp. LM7
KEGG pathway splm00626
Organism: Sphingomonas sp. LM7 (Prokaryotes > Bacteria > Alphaproteobacteria > Sphingomonas)
Derived from the reference map by orthology, which does not show that the pathway is active here.
Class: Metabolism > Xenobiotics biodegradation and metabolism

## Reactions
  1-Hydroxymethylnaphthalene => 1-Naphthaldehyde. 1-Hydroxymethylnaphthalene + NAD+ <=> 1-Naphthaldehyde + NADH + H+ (R06917, EC 1.1.1.1). Catalysed by S-(hydroxymethyl)glutathione dehydrogenase / alcohol dehydrogenase: BXU08_04225, BXU08_14965.
  (2-Naphthyl)methanol => 2-Naphthaldehyde. (2-Naphthyl)methanol + NAD+ <=> 2-Naphthaldehyde + NADH + H+ (R06927, EC 1.1.1.1). Catalysed by S-(hydroxymethyl)glutathione dehydrogenase / alcohol dehydrogenase: BXU08_04225, BXU08_14965.
